Carbohydrates and related molecules in an organism or community that the file does not name
Subsystem of modelFixedFinal (cristalzucsd/RhodopseudomonasPalustris), a genome-scale metabolic model of an organism or community that the file does not name. It holds 10 reactions and 8 genes.
The model file names no subsystems; reactions are grouped by the subsystem or pathway that their identifiers have in BiGG, VMH, KEGG or MetaCyc, so a group may be only a fragment of its pathway.

reaction | equation | compartment | EC | gene rule | PMID
BG_CELLB: Beta glucosidase  cellobiose | H2O + Cellobiose -> 2 D-Glucose | unknownCompartment4 | 3.2.1.21, 3.2.1.74 | RPE_RS23075 | -
ALDD31_1: Aldehyde dehydrogenase  aminoacetaldehyde  NAD | H2O + NAD+ + Aminoacetaldehyde -> NADH + H+ + Glycine | unknownCompartment4 | - | RPE_RS01120 or RPE_RS11340 or RPE_RS11955 or RPE_RS19575 or RPE_RS21155 | -
ALDD6: Aldehyde dehydrogenase  hexanal  NAD | H2O + NAD+ + Hexanal -> NADH + 2 H+ + Hexanoate (n-C6:0) | unknownCompartment4 | 1.2.1.3, 1.2.1.36, 1.2.1.48 | RPE_RS01120 or RPE_RS11340 or RPE_RS11955 or RPE_RS19575 or RPE_RS21155 | -
FORAMD | H2O + Formamide -> Formate + Ammonium | unknownCompartment4 | 3.5.1.49 | RPE_RS22965 | -
GLXCBL: Glyoxalate carboligase | H+ + 2 Glyoxylate -> CO2 + 2 Hydroxy 3 oxopropanoate | unknownCompartment4 | 4.1.1.47 | RPE_RS10055 | -
AAMYL_1: Alpha amylase | Starch -> Dextrin | unknownCompartment4 | 3.2.1.1 | - | -
BG_MADG: Beta glucosidase methyl alpha D glucoside | H2O + Alpha Methyl D glucoside -> Methanol + D-Glucose | unknownCompartment4 | 3.2.1.21 | - | -
BG_MBDG: Beta glucosidase | H2O + Beta Methylglucoside -> Methanol + D-Glucose | unknownCompartment4 | 3.2.1.21 | - | -
SORD_D: D sorbitol dehydrogenase | FAD + D-Sorbitol <-> FADH2 + L Sorbose C6H12O6 | unknownCompartment4 | 1.1.99.21 | - | -
Boundary reactions, unknownCompartment4, both ways: Palatinose.